Exchange/demand reaction in Streptococcus agalactiae LMG 14609
Subsystem of AGORA2 Streptococcus agalactiae LMG 14609, a genome-scale metabolic model of Streptococcus agalactiae LMG 14609, version 2.01. It holds 468 reactions and 116 genes.

1. Demand for ATP, Cytosolic (DM_atp_c_)
   ATP + H2O → ADP + H+ + phosphate  (cytosol)

2. DNA replication (dreplication)
   → DNA replication  (cytosol)
   Genes: unknown gene and SAG0135_RS16730 and (SAG0135_RS22980 or WP_000196865.1 or WP_000734872.1 or QOR44_RS09935) and (gyrB or SAG0135_RS20020 or QOR44_RS03030) and SAG0135_RS22245 and SAG0135_RS23845 and (SAG0135_RS23675 or WP_000246610.1) and unknown gene and (gyrA or SAG0135_RS23455) and unknown gene and SAG0135_RS19215 and SAG0135_RS16530 and SAG0135_RS15135 and (WP_000221690.1 or SAG0135_RS19090) and (SAG0135_RS19095 or QOR44_RS07790) and unknown gene and SAG0135_RS14180 and SAG0135_RS23360 and unknown gene and SAG0135_RS14640 and unknown gene and SAG0135_RS19000 and SAG0135_RS16430

3. Protein biosynthesis (pbiosynthesis)
   → Protein biosynthesis  (cytosol)
   Genes: SAG0135_RS22095 and unknown gene and SAG0135_RS15085 and SAG0135_RS14070 and SAG0135_RS20170 and SAG0135_RS22065 and SAG0135_RS19430 and SAG0135_RS22750 and SAG0135_RS13780 and SAG0135_RS22755 and SAG0135_RS17560 and SAG0135_RS16910 and SAG0135_RS14030 and SAG0135_RS13270 and SAG0135_RS14185 and SAG0135_RS14075 and SAG0135_RS13985 and SAG0135_RS14000 and SAG0135_RS13960 and SAG0135_RS16335 and SAG0135_RS21685 and unknown gene and SAG0135_RS18930 and SAG0135_RS14865 and (SAG0135_RS0112080 or SAG0135_RS17955) and SAG0135_RS17565 and SAG0135_RS15200 and SAG0135_RS15570 and SAG0135_RS17390 and SAG0135_RS15355 and SAG0135_RS22140 and (fmt or SAG0135_RS14635) and SAG0135_RS14040 and SAG0135_RS23210 and SAG0135_RS21610 and SAG0135_RS14080 and SAG0135_RS23235 and SAG0135_RS13995 and SAG0135_RS19440 and SAG0135_RS14005 and SAG0135_RS14050 and SAG0135_RS13260 and SAG0135_RS19435 and SAG0135_RS14055 and SAG0135_RS13955 and SAG0135_RS14060 and (SAG0135_RS12880 or SAG0135_RS14010) and SAG0135_RS13210 and SAG0135_RS14175 and SAG0135_RS14020 and SAG0135_RS16085 and SAG0135_RS13980 and SAG0135_RS18775 and SAG0135_RS23260 and SAG0135_RS22340 and SAG0135_RS14035 and SAG0135_RS23405 and SAG0135_RS13775 and SAG0135_RS15340 and SAG0135_RS14015 and unknown gene and SAG0135_RS16325 and SAG0135_RS14855 and SAG0135_RS13580 and SAG0135_RS16620 and SAG0135_RS23265 and SAG0135_RS17575 and SAG0135_RS14025 and SAG0135_RS14045 and SAG0135_RS22990 and SAG0135_RS17570 and SAG0135_RS13990 and SAG0135_RS17510 and SAG0135_RS17595 and SAG0135_RS17505 and SAG0135_RS19740 and SAG0135_RS14065

4. RNA transcription (rtranscription)
   → RNA transcription  (cytosol)
   Genes: SAG0135_RS19730 and SAG0135_RS19725 and SAG0135_RS13950 and (WP_000754611.1 or SAG0135_RS15825) and (SAG0135_RS22975 or rpoD) and SAG0135_RS15975 and unknown genes and SAG0135_RS13185 and SAG0135_RS17900 and SAG0135_RS17915 and SAG0135_RS13115 and SAG0135_RS17920

Boundary reactions, cytosol, leaves the system: 4-Hydroxy-benzyl alcohol; 5-deoxyribose; 5-Methylthio-D-ribose; Hydroquinone; Biotin; teichuronic acid (GlcA + GalNac, 45 repeating unit).

Boundary reactions, cytosol, both ways: 4,5-dihydroxy-2,3-pentanedione; Produced biomass; Peptidoglycan polymer (n-1 subunits).

Boundary reactions, extracellular space, both ways: 1-hydroxy S-ibuprofen; 1-hydroxy S-ibuprofen-glucuronide; 1-OH-midazolam-glucuronide; 1-OH-midazolam; meso-2,6-Diaminoheptanedioate; 2-hydroxy-atorvastatin-acid / ortho-hydroxy-atorvastatin acid; 2-hydroxy-atorvastatin-acyl-glucuronide; 2-hydroxy-atorvastatin-lactone / ortho-hydroxy-atorvastatin lactone; 2-hydroxy-atorvastatin-lactone-glucuronide; 2-hydroxy-S-ibuprofen; 2-hydroxy S-ibuprofen-glucuronide; 2-Hydroxycarbamazepine; 2-Hydroxy Carbamazepine Glucuronide; 2-Hydroxymetronidazole; 2-Hydroxymetronidazole Glucuronide; 3-hydroxy S-ibuprofen; 3-hydroxy S-ibuprofen-glucuronide; 3-methoxy-acetaminophen; 3-Hydroxycarbamazepine; 3-Hydroxy Carbamazepine Glucuronide; 3-Hydroxydesloratadine; 3-Hydroxydesloratadine Glucuronide; 3-Hydroxy N-Desethylamiodarone (3-Hydroxy_MDEA) (M8); 3-Hydroxy N-Desethylamiodarone Glucuronide (3-Hydroxy_MDEA_Glc) (M15); 3-Hydroxymorphinan; 3-Hydroxymorphinan O-Glucuronide; 4-Aminobenzoate; 4-Dehydroxytempol; 4-Dehydroxytempol 1-O-Glucuronide; 4-OH-midazolam-glucuronide; 4-Hydroxydiclofenac; 4-Hydroxydiclofenac Glucuronide; 4-Hydroxybenzyl Ketoprofen; 4-Hydroxybenzyl Ketoprofen Glucuronide; 4-Hydroxy Levamisole (M1); 4-Hydroxy Levamisole Glucuronide; 4-Hydroxymethamphetamine; 4-Hydroxymethamphetamine Glucuronide; 4-Hydroxypropanolol; 4-Hydroxypropranolol Glucuronide; 4-Hydroxytriazolam; 4-Hydroxy Triazolam Glucuronide; 4-Hydroxyvoriconazole; 4-Hydroxyvoriconazole Glucuronide; 4-OH-midazolam; 5-Hydroxy-Sulfapyridine; 5-Hydroxy-Sulfapyridine-O-Glucuronide; 5-hydroxy-fluvastatin; 5-hydroxy-fluvastatin-glucuronide; 6-beta-OH-gliclazide; 6-beta-OH-gliclazide-glucuronide; 6-hydroxy-fluvastatin; 6-hydroxy-fluvastatin-glucuronide; 7-beta-OH-gliclazide; 7-beta-OH-gliclazide-glucuronide; 7-hydroxy-Efavirenz; 7-hydroxy-Efavirenz Glucuronide; 8,14-Dihydroxyefavirenz; 8,14-Dihydroxyefavirenz Glucuronide; 8-hydroxy-Efavirenz; 8-hydroxy-Efavirenz Glucuronide; chenodeoxycholate; N-Hydroxylated Phenacetin; N-Hydroxylated Phenacetin Glucuronide; R-6-Hydroxywarfarin; R-6-Hydroxywarfarin Glucuronate; R-7-Hydroxywarfarin; R-7-Hydroxy Warfarin Glucuronate; R-8-Hydroxywarfarin; R-8-Hydroxywarfarin Glucuronate; S-4-Hydroxywarfarin; S-4-Hydroxywarfarin Glucuronate; S-6-Hydroxywarfarin; S-6-Hydroxywarfarin Glucuronate; Acetate; Acetyl 4-Aminobenzoylglycine; Acetyl 4-Aminobenzoylglycine Glucuronide; Acetaldehyde; N-acetyl-D-glucosamine; acetaminophen/ paracetamol; Acetaminophen Glucuronide; Acetaminophen glucuronide; N-acetylneuraminate; (R)-Acetoin; Adenine; L-alanine; L-alanyl-L-aspartate; L-alanyl-L-glutamine; L-alanyl-L-glutamate; L-alanylglycine; L-alanyl-L-histidine; L-alanyl-L-leucine; L-alanyl-L-threonine; 4-Hydroxyalprazolam; 4-Hydroxyalprazolam Glucuronide; Alpha-Hydroxyalprazolam; Alpha-Hydroxyalprazolam Glucuronide; Desmethylalfentanil (AM14); Desmethylalfentanil Glucuronide (AM14 Glucuronide); AM1c (cyclosporine); AM1c-glucuronide (cyclosporine); N-(4-Hydroxyphenyl)Propanamide (AM5); N-(4-Hydroxyphenyl)Propanamide Glucuronide (AM5 Glucuronide); Desmethylnoralfentanil (AM6); Desmethylnoralfentanil Glucuronide (AM6 Glucuronide); Amiodarone; Carboxylamiodarone (M12); Carboxylamiodarone Glucuronide (M19); Amiodarone Glucuronide (M16); 4-Aminobenzoylglycine; 4-Aminobenzoylglycine Glucuronide; Oxidation Product Of M3 M6; Amantadine M6 Glucuronide; L-arabinose; Arbutin; L-arginine; Arsenobetaine; L-aspartate; atorvastatin-acid; atorvastatin-acyl-glucuronide / G2; atorvastatin-ether-glucuronide -G1; atorvastatin-lactone; atorvastatin-lactone-ether-glucuronide / G3; (Bis-(P-Hydroxyphenyl)-Pyridyl-2-Methane; Bis-(P-Hydroxy-Phenyl)-Pyridyl-2-Methane Glucuronide; BILR 355; BILR M10; BILR M12; BILR M14; BILR M15; BILR M16; BILR M7; Bosentan; Bosentan Glucuronide; Biotin; benzoate; Benzoic Acid Glucuronide; calcium(2+); S-carboxy ibuprofen; S-carboxy ibuprofen glucuronide; Carbamazepine; Carbamazepine Glucuronide; Cadmium; CD6168; CD6168 Glucuronide; cellobiose; L-cysteinylglycine; Chloramphenicol; Chloramphenicol 3-Glucuronide; Choline.

Boundary reactions, extracellular space, both ways: Cholate; Choline sulfate; Citrate; Chloride; Celecoxib; Carboxycelecoxib; Carboxycelecoxib Glucuronide; Celecoxib Glucuronide; Clopidogrel Carboxylic Acid; Clopidogrel Acyl-Beta-D-Glucuronide; Carbon dioxide; Co2+; L-Carnitine; cerivastatin-M1; cerivastatin-M23; crotonobetaine; Cu2+; cerivastatin-M1-glucuronide; cerivastatin-M23-glucuronide; L-cysteine; Deaminated Amiodarone (M5); Deaminated Amiodarone Glucuronide (M14); Diclofenac; Diclofenac Acyl Glucuronide; deoxycholic acid; Di-N-Desethylamiodarone (DDEA); Di-N-Desethylamiodarone Glucuronide Conjugate (DDEA_Glc); Desmethylastemizole; Desmethylastemozole Glucuronide; Gemcitabine; 2,2-Difluorodeoxyuridine; glycochenodeoxycholate; Diacetyl; Digoxin; Digoxin 16-Glucuronide; Deleobuvir; Deleobuvir Glucuronide; 5-O-Desmethyl Donepezil; 6-O-Desmethyldonepezil; Donepezil Metabolite M11; Donepezil Metabolite M12; Donepezil Metabolite M13; Donepezil Metabolite M14; Donepezil Metabolite M9; Etravarine Dihydroxylated (M4, M5, M6); Etravarine Dihydroxylated Glucuronide; Dihydroxyvoriconazole; Dihydroxyvoriconazole Glucuronide; 2-deoxy-D-ribose; Dextrorphan; Dextrorphan O-Glucuronide; Efavirenz; Efavirenz Glucuronide; Eltrombopag; Eltrombopag Glucuronide (M2); Eltrombopag M3 (Glucuronide Conjugate); Eltrombopag M4 (Glucuronide Conjugate); Estradiol c; 17beta-estradiol 3-glucosiduronic acid; Estriol c; 16-Glucuronide-estriol; Estrone cytosol; estrone 3-glucosiduronic acid; Ethanol; Ezetimibe; Ezetimibe Glucuronide; Fe2+; Fe3+; Ferrichrome; Folate; Formate; D-Fructose; fluvastatin; fluvstatin-glucuronide; des-isopropyl-dihydro-fluvastatin-tetranor; des-isopropyl-dihydro-fluvastatin-tetranor-glucuronide; D-Galactose; galactitol; D-Glucosamine; gamma-butyrobetaine; glycolaldehyde; glycocholate; glucuronide-conjugate of 3-methoxy-acetaminophen; D-glucose; D-glucuronate; L-glutamine; Galantamine; Galantamine Glucuronide; L-glutamate; Glycine; Glycyl-L-asparagine; Glycyl-L-aspartate; glycine betaine; Glycerol; Glycerol 3-phosphate; Gly-Cys; Glycyl-L-glutamine; Glycyl-L-glutamate; Glycylleucine; Glycyl-L-methionine; Glycylphenylalanine; Glycylproline; Glycyl-L-tyrosine; Gemfibrozil; Gemfibrozil 1-O-Beta-Glucuronide; Gemfibrozil M1 (4-Ring Hydroxylated Metabolite); Gemfibrozil M2 (Benzyl Alcohol Metabolite); Gemfibrozil M3 (Benzoic Acid Metabolite); M3 Glucuronide; M2 Glucuronide; M1 Glucuronide; glucuronide-thiomethyl-acetaminophen conjugate; proton; Water; Hydrogen sulfide; Hesperetin; Hesperetin 3,7-Diglucuronide; Hesperetin 3-O-Glucuronide (Aglycone Of Hesperidin); Hesperetin 3-O-Sulfate; Hesperetin 3-O-Glucuronide 7-Sulfate; Hesperetin 7-O-Glucuronide (Aglycone Of Hesperidin); Hesperetin 7-O-Sulfate; Hesperetin 7-O-Glucuronide 3-Sulfate; ibuprofen-S; ibuprofen acyl glucuronide; L-isoleucine; Indomethacin; Indomethacin Glucuronide; Indinavir; Indanyl Glucuronide M1; Isosorbide 5-Mononitrate; Isosorbide 5-Mononitrate 2-Beta-D-Glucuronide; potassium; Ketoprofen (2-(3-Benzoylphenyl)Propionic Acid); Ketoprofen Glucuronide; D-lactate; L-lactate; Lactose; L-leucine; Losartan-E3174/ losartan-M6; Losartan; Losartan-N1-glucuronide; Losartan-M4 (glucuronide derivative); Losartan-N2-glucuronide / Losartan-M7; L-lysine; Maltose; Maltohexaose; maltotriose; D-Mannose; Midazolam.

Boundary reactions, extracellular space, both ways: Midazolam Glucuronide; Midazolam-Glucuronide; D-Methionine; L-methionine; L-methionyl-L-alanine; L-methionine-R-sulfoxide; L-Methionine Sulfoxide; magnesium; Misonidazole; Misonidazole Glucuronide; Mn2+; D-Mannitol; Menaquinone 7; Morphine; Morphine 3-Glucuronide; Morphine 6-Glucuronide; Metronidazole; Metronidazole Beta-D-Glucuronide; Sodium; Nicotinate; Ammonium; Nisoldipine (M5); Nisoldipine (M5) Glucuronide; Norverapamil; Norverapamil Glucuronide; O2; O-Desmethylepigalantamine; O-Desmethylepigalantamine Glucuronide; O-Desmethylgalantamine; O-Desmethylgalantamine Glucuronide; Etravarine Monohydroxylated (M1, M2, M3); Etravarine Monohydroxylated Glucuronide (M7); P-Hydroxyphenobarbital; Phenobarbital O-Glucuronide; Ornithine; L-phenylalanine; Protoheme; p-hydroxyphenylpropionic acid; 3-(3-Hydroxyphenyl)Propionate Glucuronide; Phenacetin Glucuronide; hydrogenphosphate; (R)-Pantothenate; L-proline; Probenecid; Probenecid Acyl Beta-D-Glucuronide; Prontosil; Prontosil Glucuronide; Propranolol; Propranolol Glucuronide; Paroxetine Mi; Paroxetine Mii; Paroxetine Mii Glucuronide; Paroxetine Mi Glucuronide; Putrescine; pitavastatin; pitavastatin-glucuronide; pullulan (n=1200 repeat units, alpha-1,4 and alph-1,6 bounds); pravastatin; pravastatin glucuronide; R406; Lactam N-Glucuronide Of R406; R529; Glucuronide R529; Regorafenib; regorafenib-N-ß-glucuronide; Repaglinide; Repaglinide Acyl-Beta-D-Glucuronide; D-ribose; Riboflavin; SKF 104557 (N-Despropyl Ropinirole); SKF 104557 Carbamyl Glucuronide; SKF 96990; SKF 96990 Glucuronide; Hydroxy Ropinirole; SKF 89124 Glucuronide; rosuvastatin; rosuvastatin-glucuronide; Salicin; Sb-611855 (Intermediate Of M3); Sb_Y (Intermediate Of M4); D-glucitol; SCH 488128; SCH 57871; SCH 57871 Glucuronide; L-serine; Nw 1689 (N-Dealkylated Safinamide); Nw 1689 Acyl Glucuronide; Sulfathiazole; Sulfathiazole Glucuronide; simvastatin-acyl-glucuronide; 2-Sulfamoylacetylphenol; 2-Sulfamoylacetylphenol Glucuronide; simvastatin dihydroxy acid form; SN-38; SN38 glucuronide; sulfate; Spermidine; Sulfinpyrazone; Sulfinpyrazone Glucuronide; Sulfinpyrazone Sulfone; Sulfinpyrazone Sulfone Glucuronide; Sitagliptin; Sitagliptin M3 (Ether Glucuronide Conjugate Of A Hydroxylated Derivative); Sitagliptin M4 (N-Carbomyl Glucuronide Conjugate); Succinate; Sucrose; N-(2-Methyl-3-Chlorophenyl)-Anthranilic Acid; Taurine; taurocholate; taurochenodeoxycholate; Taurodeoxycholic acid; Troglitazone; Troglitazone Glucuronide; Thiamin; L-threonine; thiomethyl-sulphoxide-conjugate-acetaminophen; Tolfenamic Acid; Tolfenamic Acid 1A; Tolfenamic Acid 1B; Tolfenamic Acid 1X; Tolfenamic Acid 2; Tolfenamic Acid 2A; Tolfenamic Acid 3; Tolfenamic Acid 4; N-(2-Hydroxymethyl-3-Chlorophenyl)-Anthranilic Acid; N-(2-Hydroxymethyl-3-Chloro-4-Hydroxyphenyl)-Anthranilic Acid; N-(2-Formyl-3-Chlorophenyl) Anthranilic Acid; N-(2-Methyl-3- Chloro-4-Hydroxyphenyl)-Anthranilic Acid; Tolfenamic Acid M4A; N-(2-Methyl-3-Chloro-5-Hydroxyphenyl)-Anthranilic Acid; Tolfenamic Acid M5A; Tolfenamic Acid M5B; N-(2-Carboxy-3-Chlorophenyl)-Anthranilic Acid; N-(2-Methyl-3-Chloro-4-Metoxyphenyl)-Anthranilic Acid; Telmisartan; Telmisartan Glucuronide; thiomethyl-conjugate-acetaminophen; Tolcapone; Tolcapone N-Acetyl Amino Metabolite; Tolcapone N-Acetyl Amino Glucuronide; Tolcapone Amine Derivative; Tolcapone Amine Glucuronide; Tolcapone 3-Beta-D-Glucuronide; Tempol 1-O-Glucuronide And 4-O-Glucoside; Tempol 4-O-Glucoside; Tempol 4-O-Glucuronide; Tempol Hydroxylamine; Trehalose; L-tryptophan; thiomethyl-sulphoxide-acetaminophen-glucuronide.

Boundary reactions, extracellular space, both ways: L-tyrosine; Urea; L-valine; Xanthine; Zinc.